One subsystem of Hyphomicrobium-nitrativorans (paromita98/RECONSTRUCTION-OF-GENOME-SCALE-METABOLIC-MODEL), a genome-scale metabolic model of Hyphomicrobium nitrativorans: 3 reactions and 1 gene.

- Glucose-1-phosphate + TTP ⇌ PPi + dTDPglucose in the cytosol. dTTP:alpha-D-glucose-1-phosphate thymidylyltransferase (EC 2.7.7.24), no gene assigned. KEGG R02328; MetaNetX MNXR99846.
- dTDPglucose → H2O + dTDP-4-oxo-6-deoxy-D-glucose in the cytosol. dTDPglucose 4,6-hydro-lyase (EC 4.2.1.46), no gene assigned. KEGG R06513; MetaNetX MNXR104761.
- L-Glutamate + dTDP-3-oxo-6-deoxy-D-glucose ⇌ 2-Oxoglutarate + dTDP-3-amino-3,6-dideoxy-D-glucose in the cytosol. dTDP-3-amino-3,6-dideoxy-alpha-D-glucopyranose:2-oxoglutarate aminotransferase (EC 2.6.1.89), encoded by NC_022997_1_88334_89365. KEGG R06423; MetaNetX MNXR110239.

Subsystem: dTDP-alpha-D-mycaminose biosynthesis